Base excision repair - Pandoraea pnomenusa 3kgm
KEGG pathway ppk03410
Organism: Pandoraea pnomenusa 3kgm (Prokaryotes > Bacteria > Betaproteobacteria > Pandoraea)
The steps and any description are KEGG's general ones. This genome's genes are matched to them by orthology.
Class: Genetic Information Processing > Replication and repair

Base excision repair (BER) is the predominant DNA damage repair pathway for the processing of small base lesions, derived from oxidation and alkylation damages. BER is normally defined as DNA repair initiated by lesion-specific DNA glycosylases and completed by either of the two sub-pathways: short-patch BER where only one nucleotide is replaced and long-patch BER where 2-13 nucleotides are replaced. Each sub-pathway of BER relies on the formation of protein complexes that assemble at the site of the DNA lesion and facilitate repair in a coordinated fashion. This process of complex formation appears to provide an increase in specificity and efficiency to the BER pathway, thereby facilitating the maintenance of genome integrity by preventing the accumulation of highly toxic repair intermediates.

Genes
U875_15490: endonuclease III [K10773; EC 3.2.2.-, 4.2.99.18]
U875_24960: uracil-DNA glycosylase [K03648; EC 3.2.2.27]
U875_20940: adenine glycosylase [K03575; EC 3.2.2.31]
U875_20945: formamidopyrimidine-DNA glycosylase [K10563; EC 3.2.2.23, 4.2.99.18]
U875_14730: hypothetical protein [K01247; EC 3.2.2.21]
U875_14940: Ada [K13529; EC 3.2.2.21]
U875_13670: DNA-3-methyladenine glycosylase [K01246; EC 3.2.2.20]
U875_13715: exodeoxyribonuclease III [K01142; EC 3.1.11.2]
U875_22350: exodeoxyribonuclease III [K01142; EC 3.1.11.2]
U875_07965: DNA polymerase I [K02335; EC 2.7.7.7]
U875_15325: single-stranded DNA exonuclease [K07462; EC 3.1.-.-]
ligA (U875_13075): NAD-dependent DNA ligase LigA [K01972; EC 6.5.1.2]
